One subsystem of Gut microbiome atlas model msp_1221, a genome-scale metabolic model of [Mycoplasma] sp. CAG:776 (metagenomic species pangenome msp_1221): 3 reactions.
The model file names no subsystems; reactions are grouped by the subsystem or pathway that their identifiers have in BiGG, VMH, KEGG or MetaCyc, so a group may be only a fragment of its pathway.

1. (R)-2,3-Dihydroxy-3-methylbutanoate:NADP+ oxidoreductase, EC 1.1.1.86
   NADPH + H+ + 2-Oxo-3-hydroxyisovalerate => NADP + 2,3-Dihydroxy-isovalerate  (cytosol)

2. (S)-2-Aceto-2-hydroxybutanoate:NADP+ oxidoreductase (isomerizing), EC 1.1.1.86, 5.4.99.3
   2-Aceto-2-hydroxybutanoate <=> (R)-3-Hydroxy-3-methyl-2-oxopentanoate  (cytosol)

3. (R)-2,3-Dihydroxy-3-methylpentanoate:NADP+ oxidoreductase, EC 1.1.1.86
   NADPH + H+ + (R)-3-Hydroxy-3-methyl-2-oxopentanoate => NADP + 2,3-Dihydroxy-3-methylvalerate  (cytosol)

Subsystem: Valine, leucine and isoleucine biosynthesis